AGORA2 Streptococcus pneumoniae GA47760: Squalene and cholesterol synthesis
Organism: Streptococcus pneumoniae GA47760
5 reactions and 5 genes.

reaction | equation | compartment | EC | gene rule | PMID
Hydroxymethylglutaryl CoA synthase | CoA + H+ + Hydroxymethylglutaryl-CoA <=> Acetoacetyl-CoA + Acetyl-CoA + H2O | cytosol | 2.3.3.10 | CN41_RS10580 | -
Mevalonate Kinase (ATP) Cytosol | ATP + (R)-mevalonate => (R)-5-phosphonatomevalonate(3-) + ADP + H+ | cytosol | - | CN41_RS04625 | -
Phosphomevalonate Kinase, Cytosol | (R)-5-phosphonatomevalonate(3-) + ATP => (R)-5-Diphosphomevalonate + ADP | cytosol | - | CN41_RS04635 | -
Diphosphomevalonate Decarboxylase, Cytosol | (R)-5-Diphosphomevalonate + ATP => ADP + CO2 + Isopentenyl diphosphate + phosphate | cytosol | - | CN41_RS04630 | -
Isopentenyl-Diphosphate D-Isomerase | Isopentenyl diphosphate <=> Dimethylallyl diphosphate | cytosol | 5.3.3.2 | CN41_RS04640 | -